Organism: Bos taurus
Category: Metabolic

Description
A triglyceride (TG, triacylglycerol, TAG, or triacylglyceride) is an ester derived from glycerol and three fatty acids. Triglycerides are the main constituents of body fat in humans and other animals, as well as vegetable fat. They are also present in the blood to enable the bidirectional transference of adipose fat and blood glucose from the liver, and are a major component of human skin oils (Wikipedia). De novo biosynthesis of triglycerides is also known as the phosphatidic acid pathway, and it is mainly associated with the liver and adipose tissue. All membrane-localized enzymes are coloured dark green in the image. First, dihydroxyacetone phosphate (or glycerone phosphate) from glycolysis is used by the cytosolic enzyme glycerol-3-phosphate dehydrogenase [NAD(+)] to synthesize sn-glycerol 3-phosphate. Second, the mitochondrial outer membrane enzyme glycerol-3-phosphate acyltransferase esterifies an acyl-group to the sn-1 position of sn-glycerol 3-phosphate to form 1-acyl-sn-glycerol 3-phosphate (lysophosphatidic acid or LPA). The next three steps are localized to the endoplasmic reticulum membrane. The enzyme 1-acyl-sn-glycerol-3-phosphate acyltransferase converts LPA into phosphatidic acid (1,2-diacyl-sn-glycerol 3-phosphate) by esterifying an acyl-group to the sn-2 position of the glycerol backbone. Next, magnesium-dependent phosphatidate phosphatase catalyzes the conversion of phosphatidic acid into diacylglycerol. Last, the enzyme diacylglycerol O-acyltransferase synthesizes triacylglycerol from diacylglycerol and a fatty acyl-CoA.

Proteins
Glycerol-3-phosphate dehydrogenase [NAD(+)], cytoplasmic (GPD1, Q5EA88); Dihydroxyacetone phosphate acyltransferase (GNPAT, A4IF87); Lipin 1 (LPIN1, E1BPE8); Diacylglycerol O-acyltransferase 1 (DGAT1, Q8MK44); 1-acyl-sn-glycerol-3-phosphate acyltransferase alpha (AGPAT1, Q95JH2)

Metabolites
Coenzyme A; DG(10:0/15:0/0:0); Decanoyl-CoA; Dihydroxyacetone phosphate; Glycerol 3-phosphate; Hydrogen Ion; Isopentadecanoyl-CoA; LPA(10:0/0:0); NAD; NADH; PA(10:0/15:0); Pentadecanoyl-CoA; Phosphate; TG(10:0/15:0/i-15:0); Water

Steps
1. NADH + Dihydroxyacetone phosphate + Hydrogen Ion => NAD + Glycerol 3-phosphate; enzyme: Glycerol-3-phosphate dehydrogenase [NAD(+)], cytoplasmic (GPD1)
2. Decanoyl-CoA + Glycerol 3-phosphate => Coenzyme A + LPA(10:0/0:0); enzyme: Dihydroxyacetone phosphate acyltransferase (GNPAT)
3. Transport: LPA(10:0/0:0) [Mitochondrial Outer Membrane] => LPA(10:0/0:0) [Endoplasmic Reticulum Membrane]
4. LPA(10:0/0:0) + Pentadecanoyl-CoA => Coenzyme A + PA(10:0/15:0); enzyme: 1-acyl-sn-glycerol-3-phosphate acyltransferase alpha (AGPAT1)
5. PA(10:0/15:0) + Water => DG(10:0/15:0/0:0) + Phosphate; enzyme: Lipin 1 (LPIN1)
6. Isopentadecanoyl-CoA + DG(10:0/15:0/0:0) => Coenzyme A + TG(10:0/15:0/i-15:0); enzyme: Diacylglycerol O-acyltransferase 1 (DGAT1)

Linked pathways
Glycolysis via Dihydroxyacetone phosphate

Pathway: De Novo Triacylglycerol Biosynthesis TG(10:0/15:0/i-15:0) (SMP0108617, PW109659)